Terpenoid backbone biosynthesis in Lactobacillus ruminis ATCC 27782
Subsystem of AGORA2 Lactobacillus ruminis ATCC 27782, a genome-scale metabolic model of Lactobacillus ruminis ATCC 27782, version 2.01. It holds 7 reactions and 5 genes.
Reactions are grouped by the subsystem they have in other AGORA2 strains.

reaction | equation | compartment | EC | gene rule | PMID
Hexaprenyl-pyrophosphate-synthase | Farnesyl diphosphate + 3 Isopentenyl diphosphate -> all-trans-Hexaprenyl diphosphate + 3 Diphosphate | cytoplasm | 2.5.1.83 | - | -
trans-hexaprenyltranstransferase | all-trans-Hexaprenyl diphosphate + Isopentenyl diphosphate -> all-trans-Heptaprenyl diphosphate + Diphosphate | cytoplasm | 2.5.1.30 | - | -
all-trans-Heptaprenyltransferase | all-trans-Heptaprenyl diphosphate + Isopentenyl diphosphate -> all-trans-Octaprenyl diphosphate + Diphosphate | cytoplasm | 2.5.1.90 | - | -
dimethylallyl-diphosphate:leachianone-G 2-dimethylallyltransferase | Dimethylallyl diphosphate + Leachianone G <-> Diphosphate + Sophoraflavanone G | cytoplasm | - | miaA [LRC_RS06435] | -
2-C-methyl-D-erythritol 4-phosphate cytidylyltransferase | 2-C-methyl-D-erythritol 4-phosphate + CTP + H+ -> 4-(cytidine 5-diphospho)-2-C-methyl-D-erythritol + Diphosphate | cytoplasm | 2.7.7.60 | LRC_RS00770 or LRC_RS00770 [WP_014072757.1] or LRC_RS08145 | -
4-(cytidine 5-diphospho)-2-C-methyl-D-erythritol kinase | 4-(cytidine 5-diphospho)-2-C-methyl-D-erythritol + ATP -> 2-phospho-4-(cytidine 5-diphospho)-2-C-methyl-D-erythritol + ADP + H+ | cytoplasm | 2.7.1.148 | ispE [LRC_RS02440] | -
S-prenyl-L-cysteine:oxygen oxidoreductase | H2O + O2 + Prenyl-L-cysteine -> L-cysteine + Hydrogen peroxide + Prenal | cytoplasm | - | msrA [WP_014073615.1] | -

Genes: ispE, miaA, LRC_RS00770, LRC_RS08145, msrA